One subsystem of model_aferrooxidans_new (ruirnunes/MicrobialCommunity), a genome-scale metabolic model of an organism or community that the file does not name: 140 reactions and 119 genes.

- H2O + cis-2-Chloro-4-carboxymethylenebut-2-en-1,4-olide ⇌ 2-Chloromaleylacetate in the inside. cis-2-Chloro-4-carboxymethylenebut-2-en-1,4-olide + H2O <=> 2-Chloromaleylacetate (EC 3.1.1.45), encoded by ACU54697.
- NADP+ + L-Homoserine ⇌ H+ + L-Aspartate 4-semialdehyde + NADPH in the inside. L-Homoserine + NADP+ <=> L-Aspartate 4-semialdehyde + NADPH + H+ (EC 1.1.1.3), encoded by ACU54727.
- NAD+ + L-Homoserine ⇌ H+ + L-Aspartate 4-semialdehyde + NADH in the inside. L-Homoserine + NAD+ <=> L-Aspartate 4-semialdehyde + NADH + H+ (EC 1.1.1.3), encoded by ACU54727.
- NADP+ + L-Aspartate 4-semialdehyde + Orthophosphate ⇌ H+ + 4-Phospho-L-aspartate + NADPH in the inside. L-Aspartate 4-semialdehyde + Orthophosphate + NADP+ <=> 4-Phospho-L-aspartate + NADPH + H+ (EC 1.2.1.11), encoded by ACU53082.
- L-Aspartate + ATP ⇌ ADP + 4-Phospho-L-aspartate in the inside. ATP + L-Aspartate <=> ADP + 4-Phospho-L-aspartate (EC 2.7.2.4), encoded by ACU53081.
- L-Aspartate 4-semialdehyde + Pyruvate ⇌ H2O + (2S,4S)-4-Hydroxy-2,3,4,5-tetrahydrodipicolinate in the inside. L-Aspartate 4-semialdehyde + Pyruvate <=> (2S,4S)-4-Hydroxy-2,3,4,5-tetrahydrodipicolinate + H2O (EC 4.3.3.7), encoded by ACU53600.
- H2O + 2,3,4,5-Tetrahydrodipicolinate + NADP+ ⇌ H+ + NADPH + (2S,4S)-4-Hydroxy-2,3,4,5-tetrahydrodipicolinate in the inside. 2,3,4,5-Tetrahydrodipicolinate + NADP+ + H2O <=> (2S,4S)-4-Hydroxy-2,3,4,5-tetrahydrodipicolinate + NADPH + H+ (EC 1.17.1.8), encoded by ACU53599.
- H2O + 2,3,4,5-Tetrahydrodipicolinate + NAD+ ⇌ H+ + NADH + (2S,4S)-4-Hydroxy-2,3,4,5-tetrahydrodipicolinate in the inside. 2,3,4,5-Tetrahydrodipicolinate + NAD+ + H2O <=> (2S,4S)-4-Hydroxy-2,3,4,5-tetrahydrodipicolinate + NADH + H+ (EC 1.17.1.8), encoded by ACU53599.
- 2-Phospho-D-glycerate ⇌ 3-Phospho-D-glycerate in the inside. 2-Phospho-D-glycerate <=> 3-Phospho-D-glycerate (EC 5.4.2.12, 5.4.2.11), encoded by ACU54863.
- ATP + 3-Phospho-D-glycerate ⇌ ADP + 3-Phospho-D-glyceroyl phosphate in the inside. ATP + 3-Phospho-D-glycerate <=> ADP + 3-Phospho-D-glyceroyl phosphate (EC 2.7.2.3), encoded by ACU53796.
- NAD+ + Orthophosphate + D-Glyceraldehyde 3-phosphate ⇌ H+ + NADH + 3-Phospho-D-glyceroyl phosphate in the inside. D-Glyceraldehyde 3-phosphate + Orthophosphate + NAD+ <=> 3-Phospho-D-glyceroyl phosphate + NADH + H+ (EC 1.2.1.59, 1.2.1.12), encoded by ACU53795.
- H2O + D-Ribulose 1,5-bisphosphate + CO2 ⇌ 2 3-Phospho-D-glycerate in the inside. D-Ribulose 1,5-bisphosphate + CO2 + H2O <=> 2 3-Phospho-D-glycerate (EC 4.1.1.39), encoded by ACU53088.
- 2,5-Dihydroxybenzoate + Hydrogen peroxide ⇌ H2O + Oxygen + Gentisate aldehyde in the inside. 2,5-Dihydroxybenzoate + Hydrogen peroxide <=> Gentisate aldehyde + Oxygen + H2O (EC 1.2.3.1), encoded by ACU54507.
- Dihydromethanophenazine + Coenzyme M 7-mercaptoheptanoylthreonine-phosphate heterodisulfide ⇌ Coenzyme B + Coenzyme M + Methanophenazine in the inside. Coenzyme M 7-mercaptoheptanoylthreonine-phosphate heterodisulfide + Dihydromethanophenazine <=> Coenzyme B + Coenzyme M + Methanophenazine (EC 1.8.98.1), encoded by ACU53026 or ACU54905 or ACU53907 or ACU53910.
- 2,4,5-Trichloro-2,5-cyclohexadiene-1-ol ⇌ 2,5-Dichlorophenol + Hydrochloric acid in the inside. 2,4,5-Trichloro-2,5-cyclohexadiene-1-ol <=> 2,5-Dichlorophenol + Hydrochloric acid, no gene assigned.
- 2-Chloro-2,5-dihydro-5-oxofuran-2-acetate ⇌ cis-4-Carboxymethylenebut-2-en-4-olide + Hydrochloric acid in the inside. 2-Chloro-2,5-dihydro-5-oxofuran-2-acetate <=> cis-4-Carboxymethylenebut-2-en-4-olide + Hydrochloric acid, no gene assigned.
- Hydrochloric acid + 1,2,4-Trichlorobenzene ⇌ 1,3,4,6-Tetrachloro-1,4-cyclohexadiene in the inside. 1,2,4-Trichlorobenzene + Hydrochloric acid <=> 1,3,4,6-Tetrachloro-1,4-cyclohexadiene, no gene assigned.
- H2O + cis-4-Carboxymethylenebut-2-en-4-olide ⇌ 2-Maleylacetate in the inside. cis-4-Carboxymethylenebut-2-en-4-olide + H2O <=> 2-Maleylacetate (EC 3.1.1.45), encoded by ACU54697.
- H2O + trans-4-Carboxymethylenebut-2-en-4-olide ⇌ 2-Maleylacetate in the inside. trans-4-Carboxymethylenebut-2-en-4-olide + H2O <=> 2-Maleylacetate (EC 3.1.1.45), encoded by ACU54697.
- H2O + 5-Fluoromuconolactone ⇌ Hydrofluoric acid + 2-Maleylacetate in the inside. 5-Fluoromuconolactone + H2O <=> 2-Maleylacetate + Hydrofluoric acid (EC 3.1.1.45), encoded by ACU54697.
- H2O + 4-Fluoromuconolactone ⇌ Hydrofluoric acid + 2-Maleylacetate in the inside. 4-Fluoromuconolactone + H2O <=> 2-Maleylacetate + Hydrofluoric acid (EC 3.1.1.45), encoded by ACU54697.
- H2O + 3-Chloro-2-methyldienelactone ⇌ 3-Chloro-2-methylmaleylacetate in the inside. 3-Chloro-2-methyldienelactone + H2O <=> 3-Chloro-2-methylmaleylacetate (EC 3.1.1.45), encoded by ACU54697.
- H2O + Allantoate ⇌ Ammonia + (S)-Ureidoglycine + CO2 in the inside. Allantoate + H2O <=> (S)-Ureidoglycine + Ammonia + CO2 (EC 3.5.3.9), encoded by ACU54336.
- H2O + 5-(N-Methyl-4,5-dihydro-1H-pyrrol-2-yl)pyridin-2-ol ⇌ 6-Hydroxypseudooxynicotine in the inside. 5-(N-Methyl-4,5-dihydro-1H-pyrrol-2-yl)pyridin-2-ol + H2O <=> 6-Hydroxypseudooxynicotine (EC 1.5.3.5, 1.5.3.6), no gene assigned.
- NAD+ + 5-Methyltetrahydrofolate ⇌ H+ + NADH + 5,10-Methylenetetrahydrofolate in the inside. 5-Methyltetrahydrofolate + NAD+ <=> 5,10-Methylenetetrahydrofolate + NADH + H+ (EC 1.5.1.20), encoded by ACU53292.
- NADP+ + 5-Methyltetrahydrofolate ⇌ H+ + NADPH + 5,10-Methylenetetrahydrofolate in the inside. 5-Methyltetrahydrofolate + NADP+ <=> 5,10-Methylenetetrahydrofolate + NADPH + H+ (EC 1.5.1.20), encoded by ACU53292.
- H2O + Glycine + 5,10-Methylenetetrahydrofolate ⇌ L-Serine + Tetrahydrofolate in the inside. 5,10-Methylenetetrahydrofolate + Glycine + H2O <=> Tetrahydrofolate + L-Serine (EC 2.1.2.1), encoded by ACU54719.
- 5,6,7,8-Tetrahydromethanopterin + L-Serine ⇌ H2O + Glycine + 5,10-Methylenetetrahydromethanopterin in the inside. L-Serine + 5,6,7,8-Tetrahydromethanopterin <=> 5,10-Methylenetetrahydromethanopterin + Glycine + H2O (EC 2.1.2.1), encoded by ACU54719.
- L-Threonine ⇌ Glycine + Acetaldehyde in the inside. L-Threonine <=> Glycine + Acetaldehyde (EC 4.1.2.48, 4.1.2.5), encoded by ACU53631.
- H2O + NAD+ + Acetaldehyde ⇌ H+ + Acetate + NADH in the inside. Acetaldehyde + NAD+ + H2O <=> Acetate + NADH + H+ (EC 1.2.1.5, 1.2.1.3), encoded by ACU53234.
- Acetate + ATP + CoA ⇌ Diphosphate + AMP + Acetyl-CoA in the inside. ATP + Acetate + CoA <=> AMP + Diphosphate + Acetyl-CoA (EC 6.2.1.1), encoded by ACU54557 or ACU54082 or ACU54216.
- Acetate + ATP + CoA ⇌ ADP + Orthophosphate + Acetyl-CoA in the inside. ATP + Acetate + CoA <=> ADP + Acetyl-CoA + Orthophosphate (EC 6.2.1.13), encoded by ACU54132.
- NAD+ + Pyruvate + CoA ⇌ H+ + NADH + CO2 + Acetyl-CoA in the inside. Pyruvate + CoA + NAD+ <=> Acetyl-CoA + CO2 + NADH + H+ (EC 1.2.4.1, 2.3.1.12, 1.8.1.4), encoded by ACU53667 or ACU53770 or ACU53772 or ACU53769 or ACU53663 or ACU53262 or ACU54911.
- Benzoylacetyl-CoA + CoA ⇌ Benzoyl-CoA + Acetyl-CoA in the inside. Benzoylacetyl-CoA + CoA <=> Benzoyl-CoA + Acetyl-CoA (EC 2.3.1.16), encoded by ACU54296 or ACU53056 or ACU53230.
- L-Malyl-CoA ⇌ Glyoxylate + Acetyl-CoA in the inside. L-Malyl-CoA <=> Acetyl-CoA + Glyoxylate (EC 4.1.3.24), encoded by ACU54691.
- Succinyl-CoA + Acetyl-CoA ⇌ 3-Oxoadipyl-CoA + CoA in the inside. Succinyl-CoA + Acetyl-CoA <=> CoA + 3-Oxoadipyl-CoA (EC 2.3.1.174, 2.3.1.16), encoded by ACU53230 or ACU53056 or ACU54296.
- (3S)-3-Hydroxyadipyl-CoA + NAD+ ⇌ H+ + 3-Oxoadipyl-CoA + NADH in the inside. (3S)-3-Hydroxyadipyl-CoA + NAD+ <=> 3-Oxoadipyl-CoA + NADH + H+ (EC 1.1.1.35, 1.1.1.157), encoded by ACU53665.
- L-Serine + Acetyl-CoA ⇌ CoA + O-Acetyl-L-serine in the inside. L-Serine + Acetyl-CoA <=> O-Acetyl-L-serine + CoA (EC 2.3.1.30), encoded by ACU54261.
- Hydrogen sulfide + O-Acetyl-L-serine ⇌ Acetate + L-Cysteine in the inside. O-Acetyl-L-serine + Hydrogen sulfide <=> L-Cysteine + Acetate (EC 2.5.1.65, 2.5.1.47), encoded by ACU53238 or ACU54262.
- 3-Oxopimeloyl-CoA + CoA ⇌ Glutaryl-CoA + Acetyl-CoA in the inside. 3-Oxopimeloyl-CoA + CoA <=> Glutaryl-CoA + Acetyl-CoA (EC 2.3.1.16), encoded by ACU53230 or ACU54296 or ACU53056.
- 2 Acetyl-CoA ⇌ Acetoacetyl-CoA + CoA in the inside. 2 Acetyl-CoA <=> CoA + Acetoacetyl-CoA (EC 2.3.1.9, 2.3.1.16), encoded by ACU53056 or ACU53077 or ACU53230 or ACU54296.
- NAD+ + (S)-3-Hydroxybutanoyl-CoA ⇌ H+ + Acetoacetyl-CoA + NADH in the inside. (S)-3-Hydroxybutanoyl-CoA + NAD+ <=> Acetoacetyl-CoA + NADH + H+ (EC 1.1.1.35), encoded by ACU53665.
- Glycolate + NADP+ ⇌ H+ + Glyoxylate + NADPH in the inside. Glycolate + NADP+ <=> Glyoxylate + NADPH + H+ (EC 1.1.1.79), encoded by ACU54453.
- Glyoxylate + Propanoyl-CoA ⇌ L-erythro-3-Methylmalyl-CoA in the inside. Propanoyl-CoA + Glyoxylate <=> L-erythro-3-Methylmalyl-CoA (EC 4.1.3.24), encoded by ACU54691.
- NAD+ + Ethanol ⇌ H+ + Acetaldehyde + NADH in the inside. Ethanol + NAD+ <=> Acetaldehyde + NADH + H+ (EC 1.1.1.71, 1.1.1.1), encoded by ACU53234.
- alpha-D-Glucose 6-phosphate ⇌ beta-D-Glucose 6-phosphate in the inside. alpha-D-Glucose 6-phosphate <=> beta-D-Glucose 6-phosphate (EC 5.3.1.9, 5.1.3.15), encoded by ACU54680 or ACU53946.
- beta-D-Glucose 6-phosphate ⇌ beta-D-Fructose 6-phosphate in the inside. beta-D-Glucose 6-phosphate <=> beta-D-Fructose 6-phosphate (EC 5.3.1.9), encoded by ACU54680 or ACU53946.
- Sedoheptulose 7-phosphate + D-Glyceraldehyde 3-phosphate ⇌ beta-D-Fructose 6-phosphate + D-Erythrose 4-phosphate in the inside. Sedoheptulose 7-phosphate + D-Glyceraldehyde 3-phosphate <=> D-Erythrose 4-phosphate + beta-D-Fructose 6-phosphate (EC 2.2.1.2), encoded by ACU53947.
- Sedoheptulose 1,7-bisphosphate ⇌ Glycerone phosphate + D-Erythrose 4-phosphate in the inside. Sedoheptulose 1,7-bisphosphate <=> Glycerone phosphate + D-Erythrose 4-phosphate (EC 4.1.2.13), encoded by ACU53840 or ACU53146.
- D-Fructose 1-phosphate ⇌ D-Glyceraldehyde + Glycerone phosphate in the inside. D-Fructose 1-phosphate <=> Glycerone phosphate + D-Glyceraldehyde (EC 4.1.2.13), encoded by ACU53146 or ACU53840.
- D-Glyceraldehyde 3-phosphate ⇌ Glycerone phosphate in the inside. D-Glyceraldehyde 3-phosphate <=> Glycerone phosphate (EC 5.3.1.1), encoded by ACU53797.
- beta-D-Fructose 1,6-bisphosphate ⇌ Glycerone phosphate + D-Glyceraldehyde 3-phosphate in the inside. beta-D-Fructose 1,6-bisphosphate <=> Glycerone phosphate + D-Glyceraldehyde 3-phosphate (EC 4.1.2.13), encoded by ACU53146 or ACU53840.
- D-Fructose 1,6-bisphosphate ⇌ Glycerone phosphate + D-Glyceraldehyde 3-phosphate in the inside. D-Fructose 1,6-bisphosphate <=> Glycerone phosphate + D-Glyceraldehyde 3-phosphate (EC 4.1.2.13), encoded by ACU53146 or ACU53840.
- ATP + Glycerone ⇌ ADP + Glycerone phosphate in the inside. ATP + Glycerone <=> ADP + Glycerone phosphate (EC 2.7.1.29), encoded by ACU53822.
- Sedoheptulose 7-phosphate + D-Glyceraldehyde 3-phosphate ⇌ D-Xylulose 5-phosphate + D-Ribose 5-phosphate in the inside. Sedoheptulose 7-phosphate + D-Glyceraldehyde 3-phosphate <=> D-Ribose 5-phosphate + D-Xylulose 5-phosphate (EC 2.2.1.1), encoded by ACU53135.
- ATP + D-Ribose 5-phosphate ⇌ AMP + 5-Phospho-alpha-D-ribose 1-diphosphate in the inside. ATP + D-Ribose 5-phosphate <=> AMP + 5-Phospho-alpha-D-ribose 1-diphosphate (EC 2.7.6.1), encoded by ACU54519.
- D-Ribulose 5-phosphate ⇌ D-Xylulose 5-phosphate in the inside. D-Ribulose 5-phosphate <=> D-Xylulose 5-phosphate (EC 5.1.3.1), encoded by ACU53134.
- D-Fructose 6-phosphate + D-Glyceraldehyde 3-phosphate ⇌ D-Xylulose 5-phosphate + D-Erythrose 4-phosphate in the inside. D-Fructose 6-phosphate + D-Glyceraldehyde 3-phosphate <=> D-Erythrose 4-phosphate + D-Xylulose 5-phosphate (EC 2.2.1.1), encoded by ACU53135.
- beta-D-Fructose 6-phosphate + D-Glyceraldehyde 3-phosphate ⇌ D-Xylulose 5-phosphate + D-Erythrose 4-phosphate in the inside. beta-D-Fructose 6-phosphate + D-Glyceraldehyde 3-phosphate <=> D-Erythrose 4-phosphate + D-Xylulose 5-phosphate (EC 2.2.1.1), encoded by ACU53135.
- H2O + beta-D-Fructose 1,6-bisphosphate ⇌ beta-D-Fructose 6-phosphate + Orthophosphate in the inside. beta-D-Fructose 1,6-bisphosphate + H2O <=> beta-D-Fructose 6-phosphate + Orthophosphate (EC 3.1.3.11), encoded by ACU54706.
- alpha-D-Glucose 6-phosphate ⇌ beta-D-Fructose 6-phosphate in the inside. alpha-D-Glucose 6-phosphate <=> beta-D-Fructose 6-phosphate (EC 5.3.1.9), encoded by ACU53946 or ACU54680.
- beta-D-Glucose 6-phosphate + NADP+ ⇌ D-Glucono-1,5-lactone 6-phosphate + H+ + NADPH in the inside. beta-D-Glucose 6-phosphate + NADP+ <=> D-Glucono-1,5-lactone 6-phosphate + NADPH + H+ (EC 1.1.1.49, 1.1.1.363), encoded by ACU53463 or ACU54444.
- 4-Carboxy-2-hydroxy-6-methoxy-6-oxohexa-2,4-dienoate ⇌ 2-Pyrone-4,6-dicarboxylate + Methanol in the inside. 4-Carboxy-2-hydroxy-6-methoxy-6-oxohexa-2,4-dienoate <=> 2-Pyrone-4,6-dicarboxylate + Methanol, no gene assigned.
- 5-Aminolevulinate ⇌ (S)-4-Amino-5-oxopentanoate in the inside. 5-Aminolevulinate <=> (S)-4-Amino-5-oxopentanoate (EC 5.4.3.8), encoded by ACU54886 or ACU53222.
- L-Glutamyl-tRNA(Glu) + H+ + NADPH ⇌ NADP+ + tRNA(Glu) + (S)-4-Amino-5-oxopentanoate in the inside. L-Glutamyl-tRNA(Glu) + NADPH + H+ <=> (S)-4-Amino-5-oxopentanoate + tRNA(Glu) + NADP+ (EC 1.2.1.70), encoded by ACU53218.
- L-Glutamate + ATP + tRNA(Glu) ⇌ Diphosphate + L-Glutamyl-tRNA(Glu) + AMP in the inside. tRNA(Glu) + L-Glutamate + ATP <=> L-Glutamyl-tRNA(Glu) + Diphosphate + AMP (EC 6.1.1.17, 6.1.1.24), encoded by ACU54451.
- cis-3-Chloro-2-propene-1-ol + NAD+ ⇌ H+ + NADH + cis-3-Chloroallyl aldehyde in the inside. cis-3-Chloro-2-propene-1-ol + NAD+ <=> cis-3-Chloroallyl aldehyde + NADH + H+ (EC 1.1.1.1), encoded by ACU53234.
- H2O + cis-3-Chloroallyl aldehyde ⇌ 2 H+ + cis-3-Chloroacrylic acid in the inside. cis-3-Chloroallyl aldehyde + H2O <=> cis-3-Chloroacrylic acid + 2 H+ (EC 1.2.1.3), encoded by ACU53234.
- (2R,3R)-3-Methylglutamyl-5-semialdehyde-N6-lysine ⇌ H2O + L-Pyrrolysine in the inside. (2R,3R)-3-Methylglutamyl-5-semialdehyde-N6-lysine <=> L-Pyrrolysine + H2O, no gene assigned.
- 3-Hydroxypropionyl-CoA ⇌ H2O + Propenoyl-CoA in the inside. 3-Hydroxypropionyl-CoA <=> Propenoyl-CoA + H2O (EC 4.2.1.116, 4.2.1.17), encoded by ACU54300 or ACU54299 or ACU53541.
- NADP+ + Propanoyl-CoA ⇌ H+ + NADPH + Propenoyl-CoA in the inside. Propanoyl-CoA + NADP+ <=> Propenoyl-CoA + NADPH + H+ (EC 1.3.1.84), encoded by ACU53948.
- NADP+ + (S)-Malate ⇌ H+ + NADPH + Pyruvate + CO2 in the inside. (S)-Malate + NADP+ <=> Pyruvate + CO2 + NADPH + H+ (EC 1.1.1.40), encoded by ACU53576 or ACU54851.
- ATP + Pyruvate + HCO3- ⇌ ADP + Orthophosphate + Oxaloacetate in the inside. ATP + Pyruvate + HCO3- <=> ADP + Orthophosphate + Oxaloacetate (EC 6.4.1.1), encoded by ACU53970 or ACU53680.
- ITP + Oxaloacetate ⇌ Phosphoenolpyruvate + CO2 + IDP in the inside. ITP + Oxaloacetate <=> IDP + Phosphoenolpyruvate + CO2 (EC 4.1.1.32), encoded by ACU53643.
- GTP + Oxaloacetate ⇌ Phosphoenolpyruvate + GDP + CO2 in the inside. GTP + Oxaloacetate <=> GDP + Phosphoenolpyruvate + CO2 (EC 4.1.1.32), encoded by ACU53643.
- ATP + Pyruvate + Orthophosphate ⇌ Diphosphate + Phosphoenolpyruvate + AMP in the inside. ATP + Pyruvate + Orthophosphate <=> AMP + Phosphoenolpyruvate + Diphosphate (EC 2.7.9.1), encoded by ACU54193.
- Orthophosphate + Oxaloacetate ⇌ H2O + Phosphoenolpyruvate + CO2 in the inside. Orthophosphate + Oxaloacetate <=> H2O + Phosphoenolpyruvate + CO2 (EC 4.1.1.31), encoded by ACU53072.
- 2-Phospho-D-glycerate ⇌ H2O + Phosphoenolpyruvate in the inside. 2-Phospho-D-glycerate <=> Phosphoenolpyruvate + H2O (EC 4.2.1.11), encoded by ACU54511.
- ATP + Pyruvate ⇌ Phosphoenolpyruvate + ADP in the inside. ATP + Pyruvate <=> ADP + Phosphoenolpyruvate (EC 2.7.1.40), encoded by ACU54047.
- NAD+ + (S)-Malate ⇌ H+ + NADH + Oxaloacetate in the inside. (S)-Malate + NAD+ <=> Oxaloacetate + NADH + H+ (EC 1.1.1.37, 1.1.1.299), encoded by ACU54791.
- L-Aspartate + 2-Oxoglutarate ⇌ L-Glutamate + Oxaloacetate in the inside. L-Aspartate + 2-Oxoglutarate <=> Oxaloacetate + L-Glutamate (EC 2.6.1.1), encoded by ACU54839.
- Cadaverine + 2-Oxoglutarate ⇌ L-Glutamate + 5-Aminopentanal in the inside. Cadaverine + 2-Oxoglutarate <=> 5-Aminopentanal + L-Glutamate (EC 2.6.1.82), encoded by ACU53529.
- H2O + L-Glutamate + NAD+ ⇌ H+ + Ammonia + NADH + 2-Oxoglutarate in the inside. L-Glutamate + NAD+ + H2O <=> 2-Oxoglutarate + Ammonia + NADH + H+ (EC 1.4.1.2, 1.4.1.3, 1.4.1.14), encoded by ACU53241.
- NAD+ + 2-Oxoglutarate + CoA ⇌ H+ + NADH + Succinyl-CoA + CO2 in the inside. 2-Oxoglutarate + CoA + NAD+ <=> Succinyl-CoA + CO2 + NADH + H+ (EC 1.2.4.2, 2.3.1.61, 1.8.1.4), encoded by ACU53772 or ACU53667 or ACU54648 or ACU54911 or ACU53262 or ACU53668 or ACU53771.
- (R)-Methylmalonyl-CoA ⇌ Succinyl-CoA in the inside. (R)-Methylmalonyl-CoA <=> Succinyl-CoA (EC 5.4.99.2), encoded by ACU53192 or ACU53676 or ACU54705.
- H2O + 2,3,4,5-Tetrahydrodipicolinate + Succinyl-CoA ⇌ N-Succinyl-2-L-amino-6-oxoheptanedioate + CoA in the inside. Succinyl-CoA + 2,3,4,5-Tetrahydrodipicolinate + H2O <=> CoA + N-Succinyl-2-L-amino-6-oxoheptanedioate (EC 2.3.1.117), encoded by ACU53614.
- ATP + Succinate + CoA ⇌ ADP + Orthophosphate + Succinyl-CoA in the inside. ATP + Succinate + CoA <=> ADP + Orthophosphate + Succinyl-CoA (EC 6.2.1.5), encoded by ACU53287 or ACU53288.
- H2O + L-Glutamate + NADP+ ⇌ H+ + Ammonia + NADPH + 2-Oxoglutarate in the inside. L-Glutamate + NADP+ + H2O <=> 2-Oxoglutarate + Ammonia + NADPH + H+ (EC 1.4.1.4, 1.4.1.3, 1.4.1.13), encoded by ACU54373 or ACU54891 or ACU54890.
- 2 L-Glutamate + NADP+ ⇌ H+ + NADPH + 2-Oxoglutarate + L-Glutamine in the inside. 2 L-Glutamate + NADP+ <=> L-Glutamine + 2-Oxoglutarate + NADPH + H+ (EC 1.4.1.13), encoded by ACU54890 or ACU54891 or ACU54373.
- O-Phospho-L-serine + 2-Oxoglutarate ⇌ L-Glutamate + 3-Phosphonooxypyruvate in the inside. O-Phospho-L-serine + 2-Oxoglutarate <=> 3-Phosphonooxypyruvate + L-Glutamate (EC 2.6.1.52), encoded by ACU54455.
- L-Glutamate ⇌ 4-Aminobutanoate + CO2 in the inside. L-Glutamate <=> 4-Aminobutanoate + CO2 (EC 4.1.1.15), encoded by ACU54556.
- L-Glutamate + Ammonia + ATP ⇌ ADP + Orthophosphate + L-Glutamine in the inside. ATP + L-Glutamate + Ammonia <=> ADP + Orthophosphate + L-Glutamine (EC 6.3.1.2), encoded by ACU53816 or ACU53211 or ACU53212 or ACU54871.
- H2O + 5-Aminopentanal + NAD+ ⇌ H+ + NADH + 5-Aminopentanoate in the inside. 5-Aminopentanal + NAD+ + H2O <=> 5-Aminopentanoate + NADH + H+ (EC 1.2.1.19), encoded by ACU53527.
- H2O + Xanthine + NAD+ ⇌ H+ + NADH + Urate in the inside. Xanthine + NAD+ + H2O <=> Urate + NADH + H+ (EC 1.17.1.4), encoded by ACU54491.
- (2-Naphthyl)methanol + NAD+ ⇌ H+ + NADH + 2-Naphthaldehyde in the inside. (2-Naphthyl)methanol + NAD+ <=> 2-Naphthaldehyde + NADH + H+ (EC 1.1.1.1), encoded by ACU53234.
- H2O + N-Succinyl-LL-2,6-diaminoheptanedioate ⇌ LL-2,6-Diaminoheptanedioate + Succinate in the inside. N-Succinyl-LL-2,6-diaminoheptanedioate + H2O <=> Succinate + LL-2,6-Diaminoheptanedioate (EC 3.5.1.18), encoded by ACU53615.
- 2-Hydroxy-2,4-pentadienoate + Succinate ⇌ H2O + 2-Hydroxy-6-oxonona-2,4-diene-1,9-dioate in the inside. 2-Hydroxy-2,4-pentadienoate + Succinate <=> 2-Hydroxy-6-oxonona-2,4-diene-1,9-dioate + H2O (EC 3.7.1.14), encoded by ACU53778.
- LL-2,6-Diaminoheptanedioate ⇌ meso-2,6-Diaminoheptanedioate in the inside. LL-2,6-Diaminoheptanedioate <=> meso-2,6-Diaminoheptanedioate (EC 5.1.1.7), encoded by ACU53611.
- meso-2,6-Diaminoheptanedioate ⇌ L-Lysine + CO2 in the inside. meso-2,6-Diaminoheptanedioate <=> L-Lysine + CO2 (EC 4.1.1.20), encoded by ACU54728.
- NAD+ + 3-Hydroxypimeloyl-CoA ⇌ H+ + NADH + 3-Oxopimeloyl-CoA in the inside. 3-Hydroxypimeloyl-CoA + NAD+ <=> 3-Oxopimeloyl-CoA + NADH + H+ (EC 1.1.1.35, 1.1.1.259), encoded by ACU53665.
- H2O + D-Fructose 1,6-bisphosphate ⇌ D-Fructose 6-phosphate + Orthophosphate in the inside. D-Fructose 1,6-bisphosphate + H2O <=> D-Fructose 6-phosphate + Orthophosphate (EC 3.1.3.11), encoded by ACU54706.
- H2O + Sedoheptulose 1,7-bisphosphate ⇌ Orthophosphate + Sedoheptulose 7-phosphate in the inside. Sedoheptulose 1,7-bisphosphate + H2O <=> Sedoheptulose 7-phosphate + Orthophosphate (EC 3.1.3.11, 3.1.3.37), encoded by ACU54706 or ACU54706.
- H2O + 2,3,5-Trichlorodienelactone ⇌ 2,3,5-Trichloromaleylacetate in the inside. 2,3,5-Trichlorodienelactone + H2O <=> 2,3,5-Trichloromaleylacetate (EC 3.1.1.45), encoded by ACU54697.
- NADP+ + Butanoyl-CoA ⇌ H+ + Crotonoyl-CoA + NADPH in the inside. Butanoyl-CoA + NADP+ <=> Crotonoyl-CoA + NADPH + H+ (EC 1.3.1.86), encoded by ACU53076.
- (S)-3-Hydroxybutanoyl-CoA ⇌ H2O + Crotonoyl-CoA in the inside. (S)-3-Hydroxybutanoyl-CoA <=> Crotonoyl-CoA + H2O (EC 4.2.1.17), encoded by ACU53541 or ACU54300 or ACU54299.
- trans-3-Chloro-2-propene-1-ol + NAD+ ⇌ H+ + trans-3-Chloroallyl aldehyde + NADH in the inside. trans-3-Chloro-2-propene-1-ol + NAD+ <=> trans-3-Chloroallyl aldehyde + NADH + H+ (EC 1.1.1.1), encoded by ACU53234.
- H2O + trans-3-Chloroallyl aldehyde ⇌ 2 H+ + trans-3-Chloroacrylic acid in the inside. trans-3-Chloroallyl aldehyde + H2O <=> trans-3-Chloroacrylic acid + 2 H+ (EC 1.2.1.3), encoded by ACU53234.
- ATP + L-Homoserine ⇌ ADP + O-Phospho-L-homoserine in the inside. ATP + L-Homoserine <=> ADP + O-Phospho-L-homoserine (EC 2.7.1.39), encoded by ACU53604.
- H2O + O-Phospho-L-homoserine ⇌ L-Threonine + Orthophosphate in the inside. O-Phospho-L-homoserine + H2O <=> L-Threonine + Orthophosphate (EC 4.2.3.1), encoded by ACU54726 or ACU54762.
- ATP + Propanoyl-CoA + HCO3- ⇌ ADP + (S)-Methylmalonyl-CoA + Orthophosphate in the inside. ATP + Propanoyl-CoA + HCO3- <=> ADP + Orthophosphate + (S)-Methylmalonyl-CoA (EC 6.4.1.3), encoded by ACU53200 or ACU54272 or ACU53536 or ACU53969.
- Formaldehyde + Glutathione ⇌ S-(Hydroxymethyl)glutathione in the inside. Glutathione + Formaldehyde <=> S-(Hydroxymethyl)glutathione (EC 4.4.1.22), no gene assigned.
- H2O + 2-Chloro-5-methyl-cis-dienelactone ⇌ 2-Chloro-5-methylmaleylacetate in the inside. 2-Chloro-5-methyl-cis-dienelactone + H2O <=> 2-Chloro-5-methylmaleylacetate (EC 3.1.1.45), encoded by ACU54697.
- H2O + 5-Carboxy-2-pentenoyl-CoA ⇌ (3S)-3-Hydroxyadipyl-CoA in the inside. 5-Carboxy-2-pentenoyl-CoA + H2O <=> (3S)-3-Hydroxyadipyl-CoA (EC 4.2.1.17), encoded by ACU54300 or ACU54299 or ACU53541.
- NADP+ + 6-Phospho-D-gluconate ⇌ H+ + NADPH + D-Ribulose 5-phosphate + CO2 in the inside. 6-Phospho-D-gluconate + NADP+ <=> D-Ribulose 5-phosphate + CO2 + NADPH + H+ (EC 1.1.1.44, 1.1.1.351), encoded by ACU54026.
- ATP + D-Ribulose 5-phosphate ⇌ ADP + D-Ribulose 1,5-bisphosphate in the inside. ATP + D-Ribulose 5-phosphate <=> ADP + D-Ribulose 1,5-bisphosphate (EC 2.7.1.19), encoded by ACU53136.
- (S)-Malate ⇌ H2O + Fumarate in the inside. (S)-Malate <=> Fumarate + H2O (EC 4.2.1.2), encoded by ACU54700.
- Acetoacetate + Fumarate ⇌ H2O + 4-Fumarylacetoacetate in the inside. Acetoacetate + Fumarate <=> 4-Fumarylacetoacetate + H2O (EC 3.7.1.2), encoded by ACU53750.
- H2O + 2-Hydroxy-6-ketononatrienedioate ⇌ 2-Hydroxy-2,4-pentadienoate + Fumarate in the inside. 2-Hydroxy-6-ketononatrienedioate + H2O <=> 2-Hydroxy-2,4-pentadienoate + Fumarate (EC 3.7.1.14), encoded by ACU53778.
- NAD+ + (Hydroxymethylphenyl)succinyl-CoA ⇌ H+ + NADH + Benzoylsuccinyl-CoA in the inside. (Hydroxymethylphenyl)succinyl-CoA + NAD+ <=> Benzoylsuccinyl-CoA + NADH + H+ (EC 1.1.1.35), encoded by ACU53665.
- D-Glycerate + NAD+ ⇌ H+ + NADH + Hydroxypyruvate in the inside. D-Glycerate + NAD+ <=> Hydroxypyruvate + NADH + H+ (EC 1.1.1.81, 1.1.1.29, 1.1.1.26), encoded by ACU54453.
- H2O + N-Methylmyosmine ⇌ Pseudooxynicotine in the inside. N-Methylmyosmine + H2O <=> Pseudooxynicotine, no gene assigned.
- L-2,4-Diaminobutanoate ⇌ 1,3-Diaminopropane + CO2 in the inside. L-2,4-Diaminobutanoate <=> 1,3-Diaminopropane + CO2 (EC 4.1.1.86), encoded by ACU53047.
- (2R)-3-Sulfolactate + NAD+ ⇌ H+ + NADH + 3-Sulfopyruvate in the inside. (2R)-3-Sulfolactate + NAD+ <=> 3-Sulfopyruvate + NADH + H+ (EC 1.1.1.37, 1.1.1.337), encoded by ACU54791.
- 2,6-Dihydroxypseudooxynicotine ⇌ H2O + 2,6-Dihydroxy-N-methylmyosmine in the inside. 2,6-Dihydroxypseudooxynicotine <=> 2,6-Dihydroxy-N-methylmyosmine + H2O, no gene assigned.
- Trichloroethanol ⇌ Chloral in the inside. Trichloroethanol <=> Chloral, no gene assigned.
- H2O + NAD+ + Chloroacetaldehyde ⇌ H+ + NADH + Chloroacetic acid in the inside. Chloroacetaldehyde + NAD+ + H2O <=> Chloroacetic acid + NADH + H+ (EC 1.2.1.3), encoded by ACU53234.
- 1-Hydroxymethylnaphthalene + NAD+ ⇌ H+ + 1-Naphthaldehyde + NADH in the inside. 1-Hydroxymethylnaphthalene + NAD+ <=> 1-Naphthaldehyde + NADH + H+ (EC 1.1.1.1), encoded by ACU53234.
- 2 5-Aminolevulinate ⇌ 2 H2O + Porphobilinogen in the inside. 2 5-Aminolevulinate <=> Porphobilinogen + 2 H2O (EC 4.2.1.24), encoded by ACU53221.
- H2O + 4 Porphobilinogen ⇌ 4 Ammonia + Hydroxymethylbilane in the inside. 4 Porphobilinogen + H2O <=> Hydroxymethylbilane + 4 Ammonia (EC 2.5.1.61), encoded by ACU53219.
- 9alpha-Hydroxyandrosta-1,4-diene-3,17-dione ⇌ 3-Hydroxy-9,10-secoandrosta-1,3,5(10)-triene-9,17-dione in the inside. 9alpha-Hydroxyandrosta-1,4-diene-3,17-dione <=> 3-Hydroxy-9,10-secoandrosta-1,3,5(10)-triene-9,17-dione, no gene assigned.
- 7,8-Didemethyl-8-hydroxy-5-deazariboflavin + (2S)-Lactyl-2-diphospho-5'-guanosine ⇌ Coenzyme F420-0 + GMP in the inside. 7,8-Didemethyl-8-hydroxy-5-deazariboflavin + (2S)-Lactyl-2-diphospho-5'-guanosine <=> Coenzyme F420-0 + GMP (EC 2.7.8.28), encoded by ACU53691.
- Thiosulfate + Cyanide ion ⇌ Sulfite + Thiocyanate in the inside. Thiosulfate + Cyanide ion <=> Sulfite + Thiocyanate (EC 2.8.1.1), encoded by ACU54897 or ACU54899.
- 2 Oxygen + 2 2,3,6-Trihydroxypyridine ⇌ Blue pigment + 2 Hydrogen peroxide in the inside. 2 2,3,6-Trihydroxypyridine + 2 Oxygen <=> Blue pigment + 2 Hydrogen peroxide, no gene assigned.
- Testosterone + NAD+ ⇌ H+ + Androstenedione + NADH in the inside. Testosterone + NAD+ <=> Androstenedione + NADH + H+ (EC 1.1.1.51, 1.1.1.239), encoded by ACU53665.
- 2-Hydroxy-1,4-benzoquinone + H+ + NADH ⇌ Benzene-1,2,4-triol + NAD+ in the inside. 2-Hydroxy-1,4-benzoquinone + NADH + H+ <=> Benzene-1,2,4-triol + NAD+ (EC 1.6.5.7), encoded by ACU54092.
- H2O + Oxygen + Pyridoxal ⇌ 4-Pyridoxate + Hydrogen peroxide in the inside. Pyridoxal + Oxygen + H2O <=> 4-Pyridoxate + Hydrogen peroxide (EC 1.2.3.1, 1.2.3.8), encoded by ACU54507.
- L-Tyrosine + 5-Amino-6-(1-D-ribitylamino)uracil + S-Adenosyl-L-methionine ⇌ 5-Amino-5-(4-hydroxybenzyl)-6-(D-ribitylimino)-5,6-dihydrouracil + L-Methionine + Iminoglycine + 5'-Deoxyadenosine in the inside. 5-Amino-6-(1-D-ribitylamino)uracil + L-Tyrosine + S-Adenosyl-L-methionine <=> 5-Amino-5-(4-hydroxybenzyl)-6-(D-ribitylimino)-5,6-dihydrouracil + Iminoglycine + L-Methionine + 5'-Deoxyadenosine (EC 2.5.1.147), encoded by ACU53845.
- 1-Carboxybiuret ⇌ CO2 + Biuret in the inside. 1-Carboxybiuret <=> Biuret + CO2, no gene assigned.
- H2O + Protoanemonin ⇌ cis-Acetylacrylate in the inside. Protoanemonin + H2O <=> cis-Acetylacrylate (EC 3.1.1.45), encoded by ACU54697.
- H2O + 2,5-Dichloro-carboxymethylenebut-2-en-4-olide ⇌ 2,5-Dichloro-4-oxohex-2-enedioate in the inside. 2,5-Dichloro-carboxymethylenebut-2-en-4-olide + H2O <=> 2,5-Dichloro-4-oxohex-2-enedioate (EC 3.1.1.45), encoded by ACU54697.

Genes: ACU54697, ACU54727, ACU54863, ACU54680, ACU53946, ACU54507, ACU53026, ACU54905, ACU53907, ACU53910, ACU54557, ACU54082, ACU54216, ACU53643, ACU53234, ACU54336, ACU53292, ACU53750, ACU53529, ACU54886, ACU53222, ACU54719, ACU54453, ACU54300, ACU54299, ACU53541, ACU53576, ACU54851, ACU53772, ACU53667, ACU54648, ACU54911, ACU53262, ACU53668, ACU53771, ACU53778, ACU54132, ACU53631, ACU54491, ACU54791, ACU53770, ACU53769, ACU53663, ACU53241, ACU53146, ACU53840, ACU53797, ACU53615, ACU53665, ACU53218, ACU54706, ACU53970, ACU53680, ACU53527, ACU54296, ACU53056, ACU53230, ACU53611, ACU53076, ACU54451, ACU54556, ACU53947, ACU53604, ACU54691, ACU54193, ACU53200, ACU54272, ACU53536, ACU53969, ACU53192, ACU53676, ACU54705, ACU53463, ACU54444, ACU53614, ACU54373, ACU54891, ACU54890, ACU53796, ACU53134, ACU53287, ACU53288, ACU53082, ACU53822, ACU54026, ACU54700, ACU53135, ACU53948, ACU54839, ACU53047, ACU54728, ACU53072, ACU54511, ACU53599, ACU54726, ACU54762, ACU53221, ACU54047, ACU54261, ACU53691, ACU54897, ACU54899, ACU54455, ACU53077, ACU53136, ACU53219, ACU53081, ACU54092, ACU53238, ACU54262, ACU53600, ACU53845, ACU53795, ACU54519, ACU53088, ACU53816, ACU53211, ACU53212, ACU54871

Subsystem: Microbial metabolism in diverse environments